De Novo Triacylglycerol Biosynthesis TG(16:0/20:3(5Z,8Z,11Z)/20:4(5Z,8Z,11Z,14Z)) (SMP0089382, PW090402)

Organism: Rattus norvegicus
Category: Metabolic

Description:
A triglyceride (TG, triacylglycerol, TAG, or triacylglyceride) is an ester derived from glycerol and three fatty acids. Triglycerides are the main constituents of body fat in humans and other animals, as well as vegetable fat. They are also present in the blood to enable the bidirectional transference of adipose fat and blood glucose from the liver, and are a major component of human skin oils (Wikipedia). De novo biosynthesis of triglycerides is also known as the phosphatidic acid pathway, and it is mainly associated with the liver and adipose tissue. All membrane-localized enzymes are coloured dark green in the image. First, dihydroxyacetone phosphate (or glycerone phosphate) from glycolysis is used by the cytosolic enzyme glycerol-3-phosphate dehydrogenase [NAD(+)] to synthesize sn-glycerol 3-phosphate. Second, the mitochondrial outer membrane enzyme glycerol-3-phosphate acyltransferase esterifies an acyl-group to the sn-1 position of sn-glycerol 3-phosphate to form 1-acyl-sn-glycerol 3-phosphate (lysophosphatidic acid or LPA). The next three steps are localized to the endoplasmic reticulum membrane. The enzyme 1-acyl-sn-glycerol-3-phosphate acyltransferase converts LPA into phosphatidic acid (1,2-diacyl-sn-glycerol 3-phosphate) by esterifying an acyl-group to the sn-2 position of the glycerol backbone. Next, magnesium-dependent phosphatidate phosphatase catalyzes the conversion of phosphatidic acid into diacylglycerol. Last, the enzyme diacylglycerol O-acyltransferase synthesizes triacylglycerol from diacylglycerol and a fatty acyl-CoA.

Proteins:
Glycerol-3-phosphate dehydrogenase [NAD(+)] (Gpd1l, D3ZAP9); Glycerol-3-phosphate acyltransferase 2, mitochondrial (Gpat2, D3ZI76); 1-acylglycerol-3-phosphate O-acyltransferase 1; Lipin 2; Diacylglycerol O-acyltransferase 1 (Dgat1, Q9ERM3)

Metabolites:
Arachidonyl-CoA; Coenzyme A; DG(16:0/20:3(5Z,8Z,11Z)/0:0); Dihydroxyacetone phosphate; Glycerol 3-phosphate; Hydrogen Ion; LPA(16:0/0:0); Meadoyl-CoA; NAD; NADH; PA(16:0/20:3(5Z,8Z,11Z)); Palmityl-CoA; Phosphate; TG(16:0/20:3(5Z,8Z,11Z)/20:4(5Z,8Z,11Z,14Z)); Water

Reactions and transport:
1. NADH + Dihydroxyacetone phosphate + Hydrogen Ion => NAD + Glycerol 3-phosphate; catalysed by Glycerol-3-phosphate dehydrogenase [NAD(+)], cytoplasmic (Gpd1l)
2. Palmityl-CoA + Glycerol 3-phosphate => Coenzyme A + LPA(16:0/0:0); catalysed by Glycerol-3-phosphate acyltransferase 2, mitochondrial (Gpat2)
3. Transport: LPA(16:0/0:0) [Mitochondrial Outer Membrane] => LPA(16:0/0:0) [Endoplasmic Reticulum Membrane]
4. LPA(16:0/0:0) + Meadoyl-CoA => Coenzyme A + PA(16:0/20:3(5Z,8Z,11Z)); catalysed by 1-acylglycerol-3-phosphate O-acyltransferase 1
5. Water + PA(16:0/20:3(5Z,8Z,11Z)) => DG(16:0/20:3(5Z,8Z,11Z)/0:0) + Phosphate; catalysed by Lipin 2
6. Arachidonyl-CoA + DG(16:0/20:3(5Z,8Z,11Z)/0:0) => Coenzyme A + TG(16:0/20:3(5Z,8Z,11Z)/20:4(5Z,8Z,11Z,14Z)); catalysed by Diacylglycerol O-acyltransferase (Dgat1)

Linked pathways:
Glycolysis via Dihydroxyacetone phosphate